workspaceFinalTests12thSep (franciscozorrilla/Chalmers-iGEM2018): Glycerolipid metabolism (part 2 of 3)
Organism: an organism or community that the file does not name
253 reactions and 37 genes.

88. TAG lipase (1-16:1, 2-16:1, 3-18:0), lipid particle, EC 3.1.1.-, 3.1.1.3
   H2O + triglyceride (1-16:1, 2-16:1, 3-18:0) → H+ + stearate + diglyceride (1-16:1, 2-16:1)  (system)
   Genes: KQC41069.1 or KQC42058.1 or KQC42546.1 or KQC45605.1
   Note: Reaction included by getModelFromHomology

89. diacylglycerol acyltransferase (1-16:1, 2-16:1, 3-18:1), ER membrane, EC 2.3.1.20, 2.3.1.22, 2.3.1.26
   oleoyl-CoA + diglyceride (1-16:1, 2-16:1) → CoA + triglyceride (1-16:1, 2-16:1, 3-18:1)  (system)
   Genes: KQC40924.1 or KQC41335.1 or KQC45231.1
   Note: Reaction included by getModelFromHomology

90. PE (1-16:0, 2-18:1) diacylglycerol (1-16:1, 2-16:1) acyltransferase, ER membrane, EC 2.3.1.158
   diglyceride (1-16:1, 2-16:1) + phosphatidylethanolamine (1-16:0, 2-18:1) ⇌ triglyceride (1-16:1, 2-16:1, 3-18:1) + 1-acylglycerophosphoethanolamine (16:0)  (system)
   Genes: KQC41346.1
   Note: Reaction included by getModelFromHomology

91. PE (1-16:1, 2-18:1) diacylglycerol (1-16:1, 2-16:1) acyltransferase, ER membrane, EC 2.3.1.158
   diglyceride (1-16:1, 2-16:1) + phosphatidylethanolamine (1-16:1, 2-18:1) ⇌ triglyceride (1-16:1, 2-16:1, 3-18:1) + 1-acylglycerophosphoethanolamine (16:1)  (system)
   Genes: KQC41346.1
   Note: Reaction included by getModelFromHomology

92. PE (1-18:0, 2-18:1) diacylglycerol (1-16:1, 2-16:1) acyltransferase, ER membrane, EC 2.3.1.158
   diglyceride (1-16:1, 2-16:1) + phosphatidylethanolamine (1-18:0, 2-18:1) ⇌ triglyceride (1-16:1, 2-16:1, 3-18:1) + 1-acylglycerophosphoethanolamine (18:0)  (system)
   Genes: KQC41346.1
   Note: Reaction included by getModelFromHomology

93. PE (1-18:1, 2-18:1) diacylglycerol (1-16:1, 2-16:1) acyltransferase, ER membrane, EC 2.3.1.158
   diglyceride (1-16:1, 2-16:1) + phosphatidylethanolamine (1-18:1, 2-18:1) ⇌ triglyceride (1-16:1, 2-16:1, 3-18:1) + 1-acylglycerophosphoethanolamine (18:1)  (system)
   Genes: KQC41346.1
   Note: Reaction included by getModelFromHomology

94. PC (1-16:0, 2-18:1) diacylglycerol (1-16:1, 2-16:1) acyltransferase, ER membrane, EC 2.3.1.158
   diglyceride (1-16:1, 2-16:1) + phosphatidylcholine (1-16:0, 2-18:1) ⇌ triglyceride (1-16:1, 2-16:1, 3-18:1) + 1-acylglycerophosphocholine (16:0)  (system)
   Genes: KQC41346.1
   Note: Reaction included by getModelFromHomology

95. PC (1-16:1, 2-18:1) diacylglycerol (1-16:1, 2-16:1) acyltransferase, ER membrane, EC 2.3.1.158
   diglyceride (1-16:1, 2-16:1) + phosphatidylcholine (1-16:1, 2-18:1) ⇌ triglyceride (1-16:1, 2-16:1, 3-18:1) + 1-acylglycerophosphocholine (16:1)  (system)
   Genes: KQC41346.1
   Note: Reaction included by getModelFromHomology

96. PC (1-18:0, 2-18:1) diacylglycerol (1-16:1, 2-16:1) acyltransferase, ER membrane, EC 2.3.1.158
   diglyceride (1-16:1, 2-16:1) + phosphatidylcholine (1-18:0, 2-18:1) ⇌ triglyceride (1-16:1, 2-16:1, 3-18:1) + 1-acylglycerophosphocholine (18:0)  (system)
   Genes: KQC41346.1
   Note: Reaction included by getModelFromHomology

97. PC (1-18:1, 2-18:1) diacylglycerol (1-16:1, 2-16:1) acyltransferase, ER membrane, EC 2.3.1.158
   diglyceride (1-16:1, 2-16:1) + phosphatidylcholine (1-18:1, 2-18:1) ⇌ triglyceride (1-16:1, 2-16:1, 3-18:1) + 1-acylglycerophosphocholine (18:1)  (system)
   Genes: KQC41346.1
   Note: Reaction included by getModelFromHomology

98. TAG lipase (1-16:1, 2-16:1, 3-18:1), lipid particle, EC 3.1.1.-, 3.1.1.3
   H2O + triglyceride (1-16:1, 2-16:1, 3-18:1) → H+ + oleate + diglyceride (1-16:1, 2-16:1)  (system)
   Genes: KQC41069.1 or KQC42058.1 or KQC42546.1 or KQC45605.1
   Note: Reaction included by getModelFromHomology

99. DAG lipase (1-16:1, 2-16:1), lipid particle, EC 3.1.1.3
   H2O + diglyceride (1-16:1, 2-16:1) → H+ + palmitoleate + 1-monoglyceride (16:1)  (system)
   Genes: KQC42058.1 or KQC45218.1
   Note: Reaction included by getModelFromHomology

100. MAG lipase (1-16:1), lipid particle, EC 3.1.1.23
   H2O + 1-monoglyceride (16:1) → glycerol + H+ + palmitoleate  (system)
   Genes: KQC42716.1
   Note: Reaction included by getModelFromHomology

101. PC (1-18:1, 2-16:1) diacylglycerol (1-18:0, 2-16:1) acyltransferase, ER membrane, EC 2.3.1.158
   diglyceride (1-18:0, 2-16:1) + phosphatidylcholine (1-18:1, 2-16:1) ⇌ triglyceride (1-18:0, 2-16:1, 3-16:1) + 1-acylglycerophosphocholine (18:1)  (system)
   Genes: KQC41346.1
   Note: Reaction included by getModelFromHomology

102. PE (1-16:0, 2-16:1) diacylglycerol (1-18:0, 2-16:1) acyltransferase, ER membrane, EC 2.3.1.158
   diglyceride (1-18:0, 2-16:1) + phosphatidylethanolamine (1-16:0, 2-16:1) ⇌ triglyceride (1-18:0, 2-16:1, 3-16:1) + 1-acylglycerophosphoethanolamine (16:0)  (system)
   Genes: KQC41346.1
   Note: Reaction included by getModelFromHomology

103. PE (1-16:1, 2-16:1) diacylglycerol (1-18:0, 2-16:1) acyltransferase, ER membrane, EC 2.3.1.158
   diglyceride (1-18:0, 2-16:1) + phosphatidylethanolamine (1-16:1, 2-16:1) ⇌ triglyceride (1-18:0, 2-16:1, 3-16:1) + 1-acylglycerophosphoethanolamine (16:1)  (system)
   Genes: KQC41346.1
   Note: Reaction included by getModelFromHomology

104. PE (1-18:0, 2-16:1) diacylglycerol (1-18:0, 2-16:1) acyltransferase, ER membrane, EC 2.3.1.158
   diglyceride (1-18:0, 2-16:1) + phosphatidylethanolamine (1-18:0, 2-16:1) ⇌ triglyceride (1-18:0, 2-16:1, 3-16:1) + 1-acylglycerophosphoethanolamine (18:0)  (system)
   Genes: KQC41346.1
   Note: Reaction included by getModelFromHomology

105. PE (1-18:1, 2-16:1) diacylglycerol (1-18:0, 2-16:1) acyltransferase, ER membrane, EC 2.3.1.158
   diglyceride (1-18:0, 2-16:1) + phosphatidylethanolamine (1-18:1, 2-16:1) ⇌ triglyceride (1-18:0, 2-16:1, 3-16:1) + 1-acylglycerophosphoethanolamine (18:1)  (system)
   Genes: KQC41346.1
   Note: Reaction included by getModelFromHomology

106. PC (1-16:0, 2-16:1) diacylglycerol (1-18:0, 2-16:1) acyltransferase, ER membrane, EC 2.3.1.158
   diglyceride (1-18:0, 2-16:1) + phosphatidylcholine (1-16:0, 2-16:1) ⇌ triglyceride (1-18:0, 2-16:1, 3-16:1) + 1-acylglycerophosphocholine (16:0)  (system)
   Genes: KQC41346.1
   Note: Reaction included by getModelFromHomology

107. PC (1-16:1, 2-16:1) diacylglycerol (1-18:0, 2-16:1) acyltransferase, ER membrane, EC 2.3.1.158
   diglyceride (1-18:0, 2-16:1) + phosphatidylcholine (1-16:1, 2-16:1) ⇌ triglyceride (1-18:0, 2-16:1, 3-16:1) + 1-acylglycerophosphocholine (16:1)  (system)
   Genes: KQC41346.1
   Note: Reaction included by getModelFromHomology

108. PC (1-18:0, 2-16:1) diacylglycerol (1-18:0, 2-16:1) acyltransferase, ER membrane, EC 2.3.1.158
   diglyceride (1-18:0, 2-16:1) + phosphatidylcholine (1-18:0, 2-16:1) ⇌ triglyceride (1-18:0, 2-16:1, 3-16:1) + 1-acylglycerophosphocholine (18:0)  (system)
   Genes: KQC41346.1
   Note: Reaction included by getModelFromHomology

109. TAG lipase (1-18:0, 2-16:1, 3-16:1), lipid particle, EC 3.1.1.-, 3.1.1.3
   H2O + triglyceride (1-18:0, 2-16:1, 3-16:1) → H+ + palmitoleate + diglyceride (1-18:0, 2-16:1)  (system)
   Genes: KQC41069.1 or KQC42058.1 or KQC42546.1 or KQC45605.1
   Note: Reaction included by getModelFromHomology

110. diacylglycerol acyltransferase (1-18:0, 2-16:1, 3-16:0), ER membrane, EC 2.3.1.20, 2.3.1.22, 2.3.1.26
   palmitoyl-CoA + diglyceride (1-18:0, 2-16:1) → CoA + triglyceride (1-18:0, 2-16:1, 3-16:0)  (system)
   Genes: KQC40924.1 or KQC41335.1 or KQC45231.1
   Note: Reaction included by getModelFromHomology

111. TAG lipase (1-18:0, 2-16:1, 3-16:0), lipid particle, EC 3.1.1.-, 3.1.1.3
   H2O + triglyceride (1-18:0, 2-16:1, 3-16:0) → H+ + palmitate + diglyceride (1-18:0, 2-16:1)  (system)
   Genes: KQC41069.1 or KQC42058.1 or KQC42546.1 or KQC45605.1
   Note: Reaction included by getModelFromHomology

112. diacylglycerol acyltransferase (1-18:0, 2-16:1, 3-16:1), ER membrane, EC 2.3.1.20, 2.3.1.22, 2.3.1.26
   palmitoleoyl-CoA(4-) + diglyceride (1-18:0, 2-16:1) → CoA + triglyceride (1-18:0, 2-16:1, 3-16:1)  (system)
   Genes: KQC40924.1 or KQC41335.1 or KQC45231.1
   Note: Reaction included by getModelFromHomology

113. diacylglycerol acyltransferase (1-18:0, 2-16:1, 3-18:0), ER membrane, EC 2.3.1.20, 2.3.1.22, 2.3.1.26
   stearoyl-CoA + diglyceride (1-18:0, 2-16:1) → CoA + triglyceride (1-18:0, 2-16:1, 3-18:0)  (system)
   Genes: KQC40924.1 or KQC41335.1 or KQC45231.1
   Note: Reaction included by getModelFromHomology

114. TAG lipase (1-18:0, 2-16:1, 3-18:0), lipid particle, EC 3.1.1.-, 3.1.1.3
   H2O + triglyceride (1-18:0, 2-16:1, 3-18:0) → H+ + stearate + diglyceride (1-18:0, 2-16:1)  (system)
   Genes: KQC41069.1 or KQC42058.1 or KQC42546.1 or KQC45605.1
   Note: Reaction included by getModelFromHomology

115. diacylglycerol acyltransferase (1-18:0, 2-16:1, 3-18:1), ER membrane, EC 2.3.1.20, 2.3.1.22, 2.3.1.26
   oleoyl-CoA + diglyceride (1-18:0, 2-16:1) → CoA + triglyceride (1-18:0, 2-16:1, 3-18:1)  (system)
   Genes: KQC40924.1 or KQC41335.1 or KQC45231.1
   Note: Reaction included by getModelFromHomology

116. PE (1-16:0, 2-18:1) diacylglycerol (1-18:0, 2-16:1) acyltransferase, ER membrane, EC 2.3.1.158
   diglyceride (1-18:0, 2-16:1) + phosphatidylethanolamine (1-16:0, 2-18:1) ⇌ triglyceride (1-18:0, 2-16:1, 3-18:1) + 1-acylglycerophosphoethanolamine (16:0)  (system)
   Genes: KQC41346.1
   Note: Reaction included by getModelFromHomology

117. PE (1-16:1, 2-18:1) diacylglycerol (1-18:0, 2-16:1) acyltransferase, ER membrane, EC 2.3.1.158
   diglyceride (1-18:0, 2-16:1) + phosphatidylethanolamine (1-16:1, 2-18:1) ⇌ triglyceride (1-18:0, 2-16:1, 3-18:1) + 1-acylglycerophosphoethanolamine (16:1)  (system)
   Genes: KQC41346.1
   Note: Reaction included by getModelFromHomology

118. PE (1-18:0, 2-18:1) diacylglycerol (1-18:0, 2-16:1) acyltransferase, ER membrane, EC 2.3.1.158
   diglyceride (1-18:0, 2-16:1) + phosphatidylethanolamine (1-18:0, 2-18:1) ⇌ triglyceride (1-18:0, 2-16:1, 3-18:1) + 1-acylglycerophosphoethanolamine (18:0)  (system)
   Genes: KQC41346.1
   Note: Reaction included by getModelFromHomology

119. PE (1-18:1, 2-18:1) diacylglycerol (1-18:0, 2-16:1) acyltransferase, ER membrane, EC 2.3.1.158
   diglyceride (1-18:0, 2-16:1) + phosphatidylethanolamine (1-18:1, 2-18:1) ⇌ triglyceride (1-18:0, 2-16:1, 3-18:1) + 1-acylglycerophosphoethanolamine (18:1)  (system)
   Genes: KQC41346.1
   Note: Reaction included by getModelFromHomology

120. PC (1-16:0, 2-18:1) diacylglycerol (1-18:0, 2-16:1) acyltransferase, ER membrane, EC 2.3.1.158
   diglyceride (1-18:0, 2-16:1) + phosphatidylcholine (1-16:0, 2-18:1) ⇌ triglyceride (1-18:0, 2-16:1, 3-18:1) + 1-acylglycerophosphocholine (16:0)  (system)
   Genes: KQC41346.1
   Note: Reaction included by getModelFromHomology

121. PC (1-16:1, 2-18:1) diacylglycerol (1-18:0, 2-16:1) acyltransferase, ER membrane, EC 2.3.1.158
   diglyceride (1-18:0, 2-16:1) + phosphatidylcholine (1-16:1, 2-18:1) ⇌ triglyceride (1-18:0, 2-16:1, 3-18:1) + 1-acylglycerophosphocholine (16:1)  (system)
   Genes: KQC41346.1
   Note: Reaction included by getModelFromHomology

122. PC (1-18:0, 2-18:1) diacylglycerol (1-18:0, 2-16:1) acyltransferase, ER membrane, EC 2.3.1.158
   diglyceride (1-18:0, 2-16:1) + phosphatidylcholine (1-18:0, 2-18:1) ⇌ triglyceride (1-18:0, 2-16:1, 3-18:1) + 1-acylglycerophosphocholine (18:0)  (system)
   Genes: KQC41346.1
   Note: Reaction included by getModelFromHomology

123. PC (1-18:1, 2-18:1) diacylglycerol (1-18:0, 2-16:1) acyltransferase, ER membrane, EC 2.3.1.158
   diglyceride (1-18:0, 2-16:1) + phosphatidylcholine (1-18:1, 2-18:1) ⇌ triglyceride (1-18:0, 2-16:1, 3-18:1) + 1-acylglycerophosphocholine (18:1)  (system)
   Genes: KQC41346.1
   Note: Reaction included by getModelFromHomology

124. TAG lipase (1-18:0, 2-16:1, 3-18:1), lipid particle, EC 3.1.1.-, 3.1.1.3
   H2O + triglyceride (1-18:0, 2-16:1, 3-18:1) → H+ + oleate + diglyceride (1-18:0, 2-16:1)  (system)
   Genes: KQC41069.1 or KQC42058.1 or KQC42546.1 or KQC45605.1
   Note: Reaction included by getModelFromHomology

125. DAG lipase (1-18:0, 2-16:1), lipid particle, EC 3.1.1.3
   H2O + diglyceride (1-18:0, 2-16:1) → H+ + palmitoleate + 1-monoglyceride (18:0)  (system)
   Genes: KQC42058.1
   Note: Reaction included by getModelFromHomology

126. MAG lipase (1-18:0), lipid particle, EC 3.1.1.23
   H2O + 1-monoglyceride (18:0) → glycerol + H+ + stearate  (system)
   Genes: KQC42716.1
   Note: Reaction included by getModelFromHomology

127. PC (1-18:1, 2-16:1) diacylglycerol (1-18:1, 2-16:1) acyltransferase, ER membrane, EC 2.3.1.158
   diglyceride (1-18:1, 2-16:1) + phosphatidylcholine (1-18:1, 2-16:1) ⇌ triglyceride (1-18:1, 2-16:1, 3-16:1) + 1-acylglycerophosphocholine (18:1)  (system)
   Genes: KQC41346.1
   Note: Reaction included by getModelFromHomology

128. PE (1-16:0, 2-16:1) diacylglycerol (1-18:1, 2-16:1) acyltransferase, ER membrane, EC 2.3.1.158
   diglyceride (1-18:1, 2-16:1) + phosphatidylethanolamine (1-16:0, 2-16:1) ⇌ triglyceride (1-18:1, 2-16:1, 3-16:1) + 1-acylglycerophosphoethanolamine (16:0)  (system)
   Genes: KQC41346.1
   Note: Reaction included by getModelFromHomology

129. PE (1-16:1, 2-16:1) diacylglycerol (1-18:1, 2-16:1) acyltransferase, ER membrane, EC 2.3.1.158
   diglyceride (1-18:1, 2-16:1) + phosphatidylethanolamine (1-16:1, 2-16:1) ⇌ triglyceride (1-18:1, 2-16:1, 3-16:1) + 1-acylglycerophosphoethanolamine (16:1)  (system)
   Genes: KQC41346.1
   Note: Reaction included by getModelFromHomology

130. PE (1-18:0, 2-16:1) diacylglycerol (1-18:1, 2-16:1) acyltransferase, ER membrane, EC 2.3.1.158
   diglyceride (1-18:1, 2-16:1) + phosphatidylethanolamine (1-18:0, 2-16:1) ⇌ triglyceride (1-18:1, 2-16:1, 3-16:1) + 1-acylglycerophosphoethanolamine (18:0)  (system)
   Genes: KQC41346.1
   Note: Reaction included by getModelFromHomology

131. PE (1-18:1, 2-16:1) diacylglycerol (1-18:1, 2-16:1) acyltransferase, ER membrane, EC 2.3.1.158
   diglyceride (1-18:1, 2-16:1) + phosphatidylethanolamine (1-18:1, 2-16:1) ⇌ triglyceride (1-18:1, 2-16:1, 3-16:1) + 1-acylglycerophosphoethanolamine (18:1)  (system)
   Genes: KQC41346.1
   Note: Reaction included by getModelFromHomology

132. PC (1-16:0, 2-16:1) diacylglycerol (1-18:1, 2-16:1) acyltransferase, ER membrane, EC 2.3.1.158
   diglyceride (1-18:1, 2-16:1) + phosphatidylcholine (1-16:0, 2-16:1) ⇌ triglyceride (1-18:1, 2-16:1, 3-16:1) + 1-acylglycerophosphocholine (16:0)  (system)
   Genes: KQC41346.1
   Note: Reaction included by getModelFromHomology

133. PC (1-16:1, 2-16:1) diacylglycerol (1-18:1, 2-16:1) acyltransferase, ER membrane, EC 2.3.1.158
   diglyceride (1-18:1, 2-16:1) + phosphatidylcholine (1-16:1, 2-16:1) ⇌ triglyceride (1-18:1, 2-16:1, 3-16:1) + 1-acylglycerophosphocholine (16:1)  (system)
   Genes: KQC41346.1
   Note: Reaction included by getModelFromHomology

134. PC (1-18:0, 2-16:1) diacylglycerol (1-18:1, 2-16:1) acyltransferase, ER membrane, EC 2.3.1.158
   diglyceride (1-18:1, 2-16:1) + phosphatidylcholine (1-18:0, 2-16:1) ⇌ triglyceride (1-18:1, 2-16:1, 3-16:1) + 1-acylglycerophosphocholine (18:0)  (system)
   Genes: KQC41346.1
   Note: Reaction included by getModelFromHomology

135. TAG lipase (1-18:1, 2-16:1, 3-16:1), lipid particle, EC 3.1.1.-, 3.1.1.3
   H2O + triglyceride (1-18:1, 2-16:1, 3-16:1) → H+ + palmitoleate + diglyceride (1-18:1, 2-16:1)  (system)
   Genes: KQC41069.1 or KQC42058.1 or KQC42546.1 or KQC45605.1
   Note: Reaction included by getModelFromHomology

136. diacylglycerol acyltransferase (1-18:1, 2-16:1, 3-16:0), ER membrane, EC 2.3.1.20, 2.3.1.22, 2.3.1.26
   palmitoyl-CoA + diglyceride (1-18:1, 2-16:1) → CoA + triglyceride (1-18:1, 2-16:1, 3-16:0)  (system)
   Genes: KQC40924.1 or KQC41335.1 or KQC45231.1
   Note: Reaction included by getModelFromHomology

137. TAG lipase (1-18:1, 2-16:1, 3-16:0), lipid particle, EC 3.1.1.-, 3.1.1.3
   H2O + triglyceride (1-18:1, 2-16:1, 3-16:0) → H+ + palmitate + diglyceride (1-18:1, 2-16:1)  (system)
   Genes: KQC41069.1 or KQC42058.1 or KQC42546.1 or KQC45605.1
   Note: Reaction included by getModelFromHomology

138. diacylglycerol acyltransferase (1-18:1, 2-16:1, 3-16:1), ER membrane, EC 2.3.1.20, 2.3.1.22, 2.3.1.26
   palmitoleoyl-CoA(4-) + diglyceride (1-18:1, 2-16:1) → CoA + triglyceride (1-18:1, 2-16:1, 3-16:1)  (system)
   Genes: KQC40924.1 or KQC41335.1 or KQC45231.1
   Note: Reaction included by getModelFromHomology

139. diacylglycerol acyltransferase (1-18:1, 2-16:1, 3-18:0), ER membrane, EC 2.3.1.20, 2.3.1.22, 2.3.1.26
   stearoyl-CoA + diglyceride (1-18:1, 2-16:1) → CoA + triglyceride (1-18:1, 2-16:1, 3-18:0)  (system)
   Genes: KQC40924.1 or KQC41335.1 or KQC45231.1
   Note: Reaction included by getModelFromHomology

140. TAG lipase (1-18:1, 2-16:1, 3-18:0), lipid particle, EC 3.1.1.-, 3.1.1.3
   H2O + triglyceride (1-18:1, 2-16:1, 3-18:0) → H+ + stearate + diglyceride (1-18:1, 2-16:1)  (system)
   Genes: KQC41069.1 or KQC42058.1 or KQC42546.1 or KQC45605.1
   Note: Reaction included by getModelFromHomology

141. diacylglycerol acyltransferase (1-18:1, 2-16:1, 3-18:1), ER membrane, EC 2.3.1.20, 2.3.1.22, 2.3.1.26
   oleoyl-CoA + diglyceride (1-18:1, 2-16:1) → CoA + triglyceride (1-18:1, 2-16:1, 3-18:1)  (system)
   Genes: KQC40924.1 or KQC41335.1 or KQC45231.1
   Note: Reaction included by getModelFromHomology

142. PE (1-16:0, 2-18:1) diacylglycerol (1-18:1, 2-16:1) acyltransferase, ER membrane, EC 2.3.1.158
   diglyceride (1-18:1, 2-16:1) + phosphatidylethanolamine (1-16:0, 2-18:1) ⇌ triglyceride (1-18:1, 2-16:1, 3-18:1) + 1-acylglycerophosphoethanolamine (16:0)  (system)
   Genes: KQC41346.1
   Note: Reaction included by getModelFromHomology

143. PE (1-16:1, 2-18:1) diacylglycerol (1-18:1, 2-16:1) acyltransferase, ER membrane, EC 2.3.1.158
   diglyceride (1-18:1, 2-16:1) + phosphatidylethanolamine (1-16:1, 2-18:1) ⇌ triglyceride (1-18:1, 2-16:1, 3-18:1) + 1-acylglycerophosphoethanolamine (16:1)  (system)
   Genes: KQC41346.1
   Note: Reaction included by getModelFromHomology

144. PE (1-18:0, 2-18:1) diacylglycerol (1-18:1, 2-16:1) acyltransferase, ER membrane, EC 2.3.1.158
   diglyceride (1-18:1, 2-16:1) + phosphatidylethanolamine (1-18:0, 2-18:1) ⇌ triglyceride (1-18:1, 2-16:1, 3-18:1) + 1-acylglycerophosphoethanolamine (18:0)  (system)
   Genes: KQC41346.1
   Note: Reaction included by getModelFromHomology

145. PE (1-18:1, 2-18:1) diacylglycerol (1-18:1, 2-16:1) acyltransferase, ER membrane, EC 2.3.1.158
   diglyceride (1-18:1, 2-16:1) + phosphatidylethanolamine (1-18:1, 2-18:1) ⇌ triglyceride (1-18:1, 2-16:1, 3-18:1) + 1-acylglycerophosphoethanolamine (18:1)  (system)
   Genes: KQC41346.1
   Note: Reaction included by getModelFromHomology

146. PC (1-16:0, 2-18:1) diacylglycerol (1-18:1, 2-16:1) acyltransferase, ER membrane, EC 2.3.1.158
   diglyceride (1-18:1, 2-16:1) + phosphatidylcholine (1-16:0, 2-18:1) ⇌ triglyceride (1-18:1, 2-16:1, 3-18:1) + 1-acylglycerophosphocholine (16:0)  (system)
   Genes: KQC41346.1
   Note: Reaction included by getModelFromHomology

147. PC (1-16:1, 2-18:1) diacylglycerol (1-18:1, 2-16:1) acyltransferase, ER membrane, EC 2.3.1.158
   diglyceride (1-18:1, 2-16:1) + phosphatidylcholine (1-16:1, 2-18:1) ⇌ triglyceride (1-18:1, 2-16:1, 3-18:1) + 1-acylglycerophosphocholine (16:1)  (system)
   Genes: KQC41346.1
   Note: Reaction included by getModelFromHomology

148. PC (1-18:0, 2-18:1) diacylglycerol (1-18:1, 2-16:1) acyltransferase, ER membrane, EC 2.3.1.158
   diglyceride (1-18:1, 2-16:1) + phosphatidylcholine (1-18:0, 2-18:1) ⇌ triglyceride (1-18:1, 2-16:1, 3-18:1) + 1-acylglycerophosphocholine (18:0)  (system)
   Genes: KQC41346.1
   Note: Reaction included by getModelFromHomology

149. PC (1-18:1, 2-18:1) diacylglycerol (1-18:1, 2-16:1) acyltransferase, ER membrane, EC 2.3.1.158
   diglyceride (1-18:1, 2-16:1) + phosphatidylcholine (1-18:1, 2-18:1) ⇌ triglyceride (1-18:1, 2-16:1, 3-18:1) + 1-acylglycerophosphocholine (18:1)  (system)
   Genes: KQC41346.1
   Note: Reaction included by getModelFromHomology

150. TAG lipase (1-18:1, 2-16:1, 3-18:1), lipid particle, EC 3.1.1.-, 3.1.1.3
   H2O + triglyceride (1-18:1, 2-16:1, 3-18:1) → H+ + oleate + diglyceride (1-18:1, 2-16:1)  (system)
   Genes: KQC41069.1 or KQC42058.1 or KQC42546.1 or KQC45605.1
   Note: Reaction included by getModelFromHomology

151. DAG lipase (1-18:1, 2-16:1), lipid particle, EC 3.1.1.3
   H2O + diglyceride (1-18:1, 2-16:1) → H+ + palmitoleate + 1-monoglyceride (18:1)  (system)
   Genes: KQC42058.1
   Note: Reaction included by getModelFromHomology

152. MAG lipase (1-18:1), lipid particle, EC 3.1.1.23
   H2O + 1-monoglyceride (18:1) → glycerol + H+ + oleate  (system)
   Genes: KQC42716.1
   Note: Reaction included by getModelFromHomology

153. PC (1-18:1, 2-16:1) diacylglycerol (1-16:1, 2-18:1) acyltransferase, ER membrane, EC 2.3.1.158
   diglyceride (1-16:1, 2-18:1) + phosphatidylcholine (1-18:1, 2-16:1) ⇌ triglyceride (1-16:1, 2-18:1, 3-16:1) + 1-acylglycerophosphocholine (18:1)  (system)
   Genes: KQC41346.1
   Note: Reaction included by getModelFromHomology

154. PE (1-16:0, 2-16:1) diacylglycerol (1-16:1, 2-18:1) acyltransferase, ER membrane, EC 2.3.1.158
   diglyceride (1-16:1, 2-18:1) + phosphatidylethanolamine (1-16:0, 2-16:1) ⇌ triglyceride (1-16:1, 2-18:1, 3-16:1) + 1-acylglycerophosphoethanolamine (16:0)  (system)
   Genes: KQC41346.1
   Note: Reaction included by getModelFromHomology

155. PE (1-16:1, 2-16:1) diacylglycerol (1-16:1, 2-18:1) acyltransferase, ER membrane, EC 2.3.1.158
   diglyceride (1-16:1, 2-18:1) + phosphatidylethanolamine (1-16:1, 2-16:1) ⇌ triglyceride (1-16:1, 2-18:1, 3-16:1) + 1-acylglycerophosphoethanolamine (16:1)  (system)
   Genes: KQC41346.1
   Note: Reaction included by getModelFromHomology

156. PE (1-18:0, 2-16:1) diacylglycerol (1-16:1, 2-18:1) acyltransferase, ER membrane, EC 2.3.1.158
   diglyceride (1-16:1, 2-18:1) + phosphatidylethanolamine (1-18:0, 2-16:1) ⇌ triglyceride (1-16:1, 2-18:1, 3-16:1) + 1-acylglycerophosphoethanolamine (18:0)  (system)
   Genes: KQC41346.1
   Note: Reaction included by getModelFromHomology

157. PE (1-18:1, 2-16:1) diacylglycerol (1-16:1, 2-18:1) acyltransferase, ER membrane, EC 2.3.1.158
   diglyceride (1-16:1, 2-18:1) + phosphatidylethanolamine (1-18:1, 2-16:1) ⇌ triglyceride (1-16:1, 2-18:1, 3-16:1) + 1-acylglycerophosphoethanolamine (18:1)  (system)
   Genes: KQC41346.1
   Note: Reaction included by getModelFromHomology

158. PC (1-16:0, 2-16:1) diacylglycerol (1-16:1, 2-18:1) acyltransferase, ER membrane, EC 2.3.1.158
   diglyceride (1-16:1, 2-18:1) + phosphatidylcholine (1-16:0, 2-16:1) ⇌ triglyceride (1-16:1, 2-18:1, 3-16:1) + 1-acylglycerophosphocholine (16:0)  (system)
   Genes: KQC41346.1
   Note: Reaction included by getModelFromHomology

159. PC (1-16:1, 2-16:1) diacylglycerol (1-16:1, 2-18:1) acyltransferase, ER membrane, EC 2.3.1.158
   diglyceride (1-16:1, 2-18:1) + phosphatidylcholine (1-16:1, 2-16:1) ⇌ triglyceride (1-16:1, 2-18:1, 3-16:1) + 1-acylglycerophosphocholine (16:1)  (system)
   Genes: KQC41346.1
   Note: Reaction included by getModelFromHomology

160. PC (1-18:0, 2-16:1) diacylglycerol (1-16:1, 2-18:1) acyltransferase, ER membrane, EC 2.3.1.158
   diglyceride (1-16:1, 2-18:1) + phosphatidylcholine (1-18:0, 2-16:1) ⇌ triglyceride (1-16:1, 2-18:1, 3-16:1) + 1-acylglycerophosphocholine (18:0)  (system)
   Genes: KQC41346.1
   Note: Reaction included by getModelFromHomology

161. TAG lipase (1-16:1, 2-18:1, 3-16:1), lipid particle, EC 3.1.1.-, 3.1.1.3
   H2O + triglyceride (1-16:1, 2-18:1, 3-16:1) → H+ + palmitoleate + diglyceride (1-16:1, 2-18:1)  (system)
   Genes: KQC41069.1 or KQC42058.1 or KQC42546.1 or KQC45605.1
   Note: Reaction included by getModelFromHomology

162. diacylglycerol acyltransferase (1-16:1, 2-18:1, 3-16:0), ER membrane, EC 2.3.1.20, 2.3.1.22, 2.3.1.26
   palmitoyl-CoA + diglyceride (1-16:1, 2-18:1) → CoA + triglyceride (1-16:1, 2-18:1, 3-16:0)  (system)
   Genes: KQC40924.1 or KQC41335.1 or KQC45231.1
   Note: Reaction included by getModelFromHomology

163. TAG lipase (1-16:1, 2-18:1, 3-16:0), lipid particle, EC 3.1.1.-, 3.1.1.3
   H2O + triglyceride (1-16:1, 2-18:1, 3-16:0) → H+ + palmitate + diglyceride (1-16:1, 2-18:1)  (system)
   Genes: KQC41069.1 or KQC42058.1 or KQC42546.1 or KQC45605.1
   Note: Reaction included by getModelFromHomology

164. diacylglycerol acyltransferase (1-16:1, 2-18:1, 3-16:1), ER membrane, EC 2.3.1.20, 2.3.1.22, 2.3.1.26
   palmitoleoyl-CoA(4-) + diglyceride (1-16:1, 2-18:1) → CoA + triglyceride (1-16:1, 2-18:1, 3-16:1)  (system)
   Genes: KQC40924.1 or KQC41335.1 or KQC45231.1
   Note: Reaction included by getModelFromHomology

165. diacylglycerol acyltransferase (1-16:1, 2-18:1, 3-18:0), ER membrane, EC 2.3.1.20, 2.3.1.22, 2.3.1.26
   stearoyl-CoA + diglyceride (1-16:1, 2-18:1) → CoA + triglyceride (1-16:1, 2-18:1, 3-18:0)  (system)
   Genes: KQC40924.1 or KQC41335.1 or KQC45231.1
   Note: Reaction included by getModelFromHomology

166. TAG lipase (1-16:1, 2-18:1, 3-18:0), lipid particle, EC 3.1.1.-, 3.1.1.3
   H2O + triglyceride (1-16:1, 2-18:1, 3-18:0) → H+ + stearate + diglyceride (1-16:1, 2-18:1)  (system)
   Genes: KQC41069.1 or KQC42058.1 or KQC42546.1 or KQC45605.1
   Note: Reaction included by getModelFromHomology

167. diacylglycerol acyltransferase (1-16:1, 2-18:1, 3-18:1), ER membrane, EC 2.3.1.20, 2.3.1.22, 2.3.1.26
   oleoyl-CoA + diglyceride (1-16:1, 2-18:1) → CoA + triglyceride (1-16:1, 2-18:1, 3-18:1)  (system)
   Genes: KQC40924.1 or KQC41335.1 or KQC45231.1
   Note: Reaction included by getModelFromHomology

168. PE (1-16:0, 2-18:1) diacylglycerol (1-16:1, 2-18:1) acyltransferase, ER membrane, EC 2.3.1.158
   diglyceride (1-16:1, 2-18:1) + phosphatidylethanolamine (1-16:0, 2-18:1) ⇌ triglyceride (1-16:1, 2-18:1, 3-18:1) + 1-acylglycerophosphoethanolamine (16:0)  (system)
   Genes: KQC41346.1
   Note: Reaction included by getModelFromHomology

169. PE (1-16:1, 2-18:1) diacylglycerol (1-16:1, 2-18:1) acyltransferase, ER membrane, EC 2.3.1.158
   diglyceride (1-16:1, 2-18:1) + phosphatidylethanolamine (1-16:1, 2-18:1) ⇌ triglyceride (1-16:1, 2-18:1, 3-18:1) + 1-acylglycerophosphoethanolamine (16:1)  (system)
   Genes: KQC41346.1
   Note: Reaction included by getModelFromHomology

170. PE (1-18:0, 2-18:1) diacylglycerol (1-16:1, 2-18:1) acyltransferase, ER membrane, EC 2.3.1.158
   diglyceride (1-16:1, 2-18:1) + phosphatidylethanolamine (1-18:0, 2-18:1) ⇌ triglyceride (1-16:1, 2-18:1, 3-18:1) + 1-acylglycerophosphoethanolamine (18:0)  (system)
   Genes: KQC41346.1
   Note: Reaction included by getModelFromHomology